# Cardiolipin Biosynthesis CL(i-12:0/i-15:0/22:0/i-24:0) (SMP0401373)

Organism: Homo sapiens
Category: Metabolite Pathway / Metabolic

## Description
Cardiolipin (CL) is an important component of the inner mitochondrial membrane where it constitutes about 20% of the total lipid composition. It is essential for the optimal function of numerous enzymes that are involved in mitochondrial energy metabolism (Wikipedia). Cardiolipin biosynthesis occurs mainly in the mitochondria, but there also exists an alternative synthesis route for CDP-diacylglycerol that takes place in the endoplasmic reticulum. This second route may supplement this pathway. All membrane-localized enzymes are coloured dark green in the image. First, dihydroxyacetone phosphate (or glycerone phosphate) from glycolysis is used by the cytosolic enzyme glycerol-3-phosphate dehydrogenase [NAD(+)] to synthesize sn-glycerol 3-phosphate. Second, the mitochondrial outer membrane enzyme glycerol-3-phosphate acyltransferase esterifies an acyl-group to the sn-1 position of sn-glycerol 3-phosphate to form 1-acyl-sn-glycerol 3-phosphate (lysophosphatidic acid or LPA). Third, the enzyme 1-acyl-sn-glycerol-3-phosphate acyltransferase converts LPA into phosphatidic acid (PA or 1,2-diacyl-sn-glycerol 3-phosphate) by esterifying an acyl-group to the sn-2 position of the glycerol backbone. PA is then transferred to the inner mitochondrial membrane to continue cardiolipin synthesis. Fourth, magnesium-dependent phosphatidate cytidylyltransferase catalyzes the conversion of PA into CDP-diacylglycerol. Fifth, CDP-diacylglycerol--glycerol-3-phosphate 3-phosphatidyltransferase synthesizes phosphatidylglycerophosphate (PGP). Sixth, phosphatidylglycerophosphatase and protein-tyrosine phosphatase dephosphorylates PGP to form phosphatidylglycerol (PG). Last, cardiolipin synthase catalyzes the synthesis of cardiolipin by transferring a phosphatidyl group from a second CDP-diacylglycerol to PG. It requires a divalent metal cation cofactor.

## Reactions among these elements
1. Dihydroxyacetone phosphate + NADH => Glycerol 3-phosphate + NAD; enzyme: Glycerol-3-phosphate dehydrogenase [NAD(+)], cytoplasmic (GPD1)
2. Isododecanoyl-CoA + Glycerol 3-phosphate => Coenzyme A + LysoPA(i-12:0/0:0); enzyme: Glycerol-3-phosphate acyltransferase (GPAM)
3. LysoPA(i-12:0/0:0) + Isopentadecanoyl-CoA => PA(i-12:0/i-15:0) + Coenzyme A; enzyme: 1-Acyl-sn-glycerol-3-phosphate acyltransferase epsilon (AGPAT5)
4. Cytidine triphosphate + PA(i-12:0/i-15:0) => Pyrophosphate + CDP-DG(i-12:0/i-15:0); enzyme: Phosphatidate cytidylyltransferase 2 (CDS2)
5. CDP-DG(i-12:0/i-15:0) + Glycerol 3-phosphate => PGP(i-12:0/i-15:0) + Cytidine monophosphate; enzyme: CDP-diacylglycerol--glycerol-3-phosphate 3-phosphatidyltransferase, mitochondrial (PGS1)

## Proteins
Glycerol-3-phosphate dehydrogenase [NAD(+)], cytoplasmic (GPD1, P21695); 1-Acyl-sn-glycerol-3-phosphate acyltransferase epsilon (AGPAT5, Q9NUQ2); Phosphatidate cytidylyltransferase 2 (CDS2, O95674); CDP-diacylglycerol--glycerol-3-phosphate 3-phosphatidyltransferase, mitochondrial (PGS1, Q32NB8); Phosphatidylglycerophosphatase and protein-tyrosine phosphatase 1 (PTPMT1, Q8WUK0); Cardiolipin synthase (CRLS1, Q9UJA2); Glycerol-3-phosphate acyltransferase

## Genes in the diagram
GPAM

## Metabolites
CDP-DG(i-12:0/i-15:0); Coenzyme A; Cytidine monophosphate; Cytidine triphosphate; Dihydroxyacetone phosphate; Glycerol 3-phosphate; Hydrogen Ion; Isododecanoyl-CoA; Isopentadecanoyl-CoA; LysoPA(i-12:0/0:0); NAD; NADH; PA(i-12:0/i-15:0); PG(16:0/16:0); PGP(i-12:0/i-15:0); Phosphate; Pyrophosphate; Water

## References
PMID 16678169, PMID 21173190, PMID 22409430, PMID 18238778, PMID 16460752, PMID 24549054, PMID 7772607, PMID 14702039, PMID 17974005